One subsystem of KBase model GCF_001021935.1, a genome-scale metabolic model of Xanthomonas translucens pv. undulosa: 3 reactions and 4 genes.
The model file names no subsystems; reactions are grouped by the subsystem or pathway that their identifiers have in BiGG, VMH, KEGG or MetaCyc, so a group may be only a fragment of its pathway.

reaction | equation | compartment | EC | gene rule | PMID
ATP:D-fructose-1-phosphate 6-phosphotransferase | ATP + D-fructose-1-phosphate ⇌ ADP + H+ + D-fructose-1,6-bisphosphate | cytosol | 2.7.1.56 | FD63_RS10730 | -
D-Mannose 6-phosphate 1,6-phosphomutase | D-mannose-6-phosphate ⇌ D-Mannose1-phosphate | cytosol | 5.4.2.8 | FD63_RS01790 and FD63_RS15970 | -
GDP:D-mannose-1-phosphate guanylyltransferase | GDP + D-Mannose1-phosphate ⇌ Phosphate + GDP-mannose | cytosol | 2.7.7.22 | FD63_RS15975 | -

Subsystem: Fructose and mannose metabolism